One subsystem of 177416.18 (emmamglass/PATHGENN), a genome-scale metabolic model of Francisella tularensis subsp. tularensis SCHU S4: 9 reactions and 10 genes.
The model file names no subsystems; reactions are grouped by the subsystem or pathway that their identifiers have in BiGG, VMH, KEGG or MetaCyc, so a group may be only a fragment of its pathway.
The model names genes by KEGG entries, such as ful:C4N20_04100. These are probably homologs, not this organism's own genes.

1. Mannose-1-Phosphate Guanylyltransferase, EC 2.7.7.13
   D-Mannose1-phosphate + GTP → GDP-mannose + PPi  (cytosol)
   Genes: ful:C4N20_04100 or ftu:FTT_1448c

2. GDP-D-mannose 4,6-dehydratase, EC 4.2.1.47
   GDP-mannose → GDP-4-dehydro-D-rhamnose + H2O  (cytosol)
   Genes: hty:BN2458_PEG0800

3. D-Mannose 6-phosphate 1,6-phosphomutase, EC 5.4.2.8
   D-Mannose1-phosphate ⇌ D-mannose-6-phosphate  (cytosol)
   Genes: ftu:FTT_1447c

4. D-mannose-6-phosphate aldose-ketose-isomerase, EC 5.3.1.8
   D-mannose-6-phosphate ⇌ 6-O-phosphonato-beta-D-fructofuranose  (cytosol)
   Genes: ftq:RO31_1016

5. ATP:D-fructose 6-phosphotransferase, EC 2.7.1.1, 2.7.1.4
   ATP + D-Fructose ⇌ 6-O-phosphonato-beta-D-fructofuranose + ADP + H+  (cytosol)
   Genes: ftu:FTT_1331

6. L-Fuculose-1-Phosphate Lactaldehyde-Lyase, EC 4.1.2.17
   L-Fuculose1-phosphate ⇌ L-Lactaldehyde + Glycerone-phosphate  (cytosol)
   Genes: axy:AXYL_04733

7. D-Fructose 1-phosphate D-glyceraldehyde-3-phosphate-lyase, EC 4.1.2.13
   D-fructose-1-phosphate ⇌ D-Glyceraldehyde + Glycerone-phosphate  (cytosol)
   Genes: ftu:FTT_1365c

8. beta-D-Fructan fructohydrolase, EC 3.2.1.80
   Levan + H2O ⇌ D-Fructose  (cytosol)
   Genes: marf:CJ739_2575

9. Protein-N(pai)-phosphohistidine:sugar N(pai)-phosphotransferase, EC 2.7.1.69
   Protein N-pros-phosphohistidine + D-Fructose ⇌ Protein histidine + D-fructose-1-phosphate  (cytosol)
   Genes: aui:APT62_07080

Subsystem: Fructose and mannose metabolism